Nucleotide metabolism - Ostrea edulis (European flat oyster)
KEGG pathway oed01232
Organism: Ostrea edulis (European flat oyster) (Eukaryotes > Animals > other Protostomes > Mollusks)
The steps and any description are KEGG's general ones. This genome's genes are matched to them by orthology.
Class: Pathway map

[Deoxyribonucleotide biosynthesis, ADP/GDP/CDP/UDP => dATP/dGTP/dCTP/dUTP (module M00053, complete in this genome)]
1. ADP => dADP. dADP + Thioredoxin disulfide + H2O <=> Thioredoxin + ADP (R02017, EC 1.17.4.1). Catalysed by ribonucleoside-diphosphate reductase subunit M1: 125681065; ribonucleoside-diphosphate reductase subunit M2: 125668590.
2. dADP <=> dATP. ATP + dADP <=> ADP + dATP (R01137, EC 2.7.4.6). Catalysed by nucleoside-diphosphate kinase: 125650558, 125681328, 130050353; adenylate/nucleoside-diphosphate kinase: 125674409.
3. New starting compound: GDP => dGDP. dGDP + Thioredoxin disulfide + H2O <=> GDP + Thioredoxin (R02019, EC 1.17.4.1). Catalysed by ribonucleoside-diphosphate reductase subunit M1: 125681065; ribonucleoside-diphosphate reductase subunit M2: 125668590.
4. dGDP <=> dGTP. ATP + dGDP <=> ADP + dGTP (R01857, EC 2.7.4.6). Catalysed by nucleoside-diphosphate kinase: 125650558, 125681328, 130050353; adenylate/nucleoside-diphosphate kinase: 125674409.
5. New starting compound: CDP => dCDP. dCDP + Thioredoxin disulfide + H2O <=> Thioredoxin + CDP (R02024, EC 1.17.4.1). Catalysed by ribonucleoside-diphosphate reductase subunit M1: 125681065; ribonucleoside-diphosphate reductase subunit M2: 125668590.
6. dCDP <=> dCTP. ATP + dCDP <=> ADP + dCTP (R02326, EC 2.7.4.6). Catalysed by nucleoside-diphosphate kinase: 125650558, 125681328, 130050353; adenylate/nucleoside-diphosphate kinase: 125674409.
7. New starting compound: UDP <=> dUDP. dUDP + Thioredoxin disulfide + H2O <=> Thioredoxin + UDP (R02018, EC 1.17.4.1). Catalysed by ribonucleoside-diphosphate reductase subunit M1: 125681065; ribonucleoside-diphosphate reductase subunit M2: 125668590.
8. dUDP <=> dUTP. ATP + dUDP <=> ADP + dUTP (R02331, EC 2.7.4.6). Catalysed by nucleoside-diphosphate kinase: 125650558, 125681328, 130050353; adenylate/nucleoside-diphosphate kinase: 125674409.

[Adenine ribonucleotide degradation, AMP => Urate (module M00958, complete in this genome)]
1. AMP => IMP. AMP + H2O <=> IMP + Ammonia (R00181, EC 3.5.4.6). Catalysed by AMP deaminase: 125679201.
2. IMP => Inosine. IMP + H2O <=> Inosine + Orthophosphate (R01126, EC 3.1.3.5). Catalysed by 5'-nucleotidase: 125650963, 125658103, 125660384, 125671996; 5'-nucleotidase: 125673659, 125673816, 125675588.
3. From the substrate of step 1: AMP => Adenosine. AMP + H2O <=> Adenosine + Orthophosphate (R00183, EC 3.1.3.5). Catalysed by 5'-nucleotidase: 125650963, 125658103, 125660384, 125671996; 5'-nucleotidase: 125673659, 125673816, 125675588.
4. Adenosine => Inosine. Adenosine + H2O <=> Inosine + Ammonia (R01560, EC 3.5.4.4). Catalysed by adenosine deaminase: 125682937; purine-nucleoside/S-methyl-5'-thioadenosine phosphorylase / adenosine deaminase: 125649739; adenosine deaminase CECR1: 125646180, 125670691.
5. Inosine <=> Hypoxanthine. Inosine + Orthophosphate <=> Hypoxanthine + alpha-D-Ribose 1-phosphate (R01863, EC 2.4.2.1). Catalysed by purine-nucleoside phosphorylase: 125670754; purine-nucleoside/S-methyl-5'-thioadenosine phosphorylase / adenosine deaminase: 125649739.
6. Hypoxanthine => Xanthine. Hypoxanthine + NAD+ + H2O <=> Xanthine + NADH + H+ (R01768, EC 1.17.1.4). Catalysed by xanthine dehydrogenase/oxidase: 125646862, 125647315, 125649129, 125655837. Alternatively: Hypoxanthine + Oxygen + H2O <=> Xanthine + Hydrogen peroxide (R01769, EC 1.17.3.2). Catalysed by xanthine dehydrogenase/oxidase: 125646862, 125647315, 125649129, 125655837.
7. Xanthine => Urate. Xanthine + NAD+ + H2O <=> Urate + NADH + H+ (R02103, EC 1.17.1.4). Catalysed by xanthine dehydrogenase/oxidase: 125646862, 125647315, 125649129, 125655837. Alternatively: Xanthine + H2O + Oxygen <=> Urate + Hydrogen peroxide (R02107, EC 1.17.3.2). Catalysed by xanthine dehydrogenase/oxidase: 125646862, 125647315, 125649129, 125655837.

[Pyrimidine deoxyribonucleotide biosynthesis, UDP => dTTP (module M00938, complete in this genome)]
1. UDP <=> dUDP. Reaction R02018 (125681065, 125668590), as in step 7 of module M00053.
2. dUDP <=> dUTP. Reaction R02331 (125650558, 125681328, 130050353, 125674409), as in step 8 of module M00053.
3. dUTP => dUMP. dUTP + H2O <=> dUMP + Diphosphate (R02100, EC 3.6.1.23). Catalysed by dUTP diphosphatase: 125654788.
4. dUMP => dTMP. dUMP + 5,10-Methylenetetrahydrofolate <=> Dihydrofolate + dTMP (R02101, EC 2.1.1.45). Catalysed by thymidylate synthase: 125674030.
5. dTMP => dTDP. ATP + dTMP <=> ADP + dTDP (R02094, EC 2.7.4.9). Catalysed by dTMP kinase: 125667684.
6. dTDP <=> dTTP. ATP + dTDP <=> ADP + dTTP (R02093, EC 2.7.4.6). Catalysed by nucleoside-diphosphate kinase: 125650558, 125681328, 130050353; adenylate/nucleoside-diphosphate kinase: 125674409.

[Adenine ribonucleotide biosynthesis, IMP => ADP,ATP (module M00049, complete in this genome)]
1. IMP => N6-(1,2-Dicarboxyethyl)-AMP. GTP + IMP + L-Aspartate <=> GDP + Orthophosphate + N6-(1,2-Dicarboxyethyl)-AMP (R01135, EC 6.3.4.4). Catalysed by adenylosuccinate synthase: 125652700.
2. N6-(1,2-Dicarboxyethyl)-AMP => AMP. N6-(1,2-Dicarboxyethyl)-AMP <=> Fumarate + AMP (R01083, EC 4.3.2.2). Catalysed by adenylosuccinate lyase: 125665810.
3. AMP <=> ADP. ATP + AMP <=> 2 ADP (R00127, EC 2.7.4.3). Catalysed by adenylate kinase: 125645680, 125649024, 125679674; adenylate kinase: 125649104; adenylate/nucleoside-diphosphate kinase: 125674409. Alternatively: Nucleoside triphosphate + AMP <=> NDP + ADP (R00333, EC 2.7.4.10). Catalysed by nucleoside-triphosphate--adenylate kinase: 125671488.
4. ADP <=> ATP. ATP + NDP <=> ADP + Nucleoside triphosphate (R00331, EC 2.7.4.6). Catalysed by nucleoside-diphosphate kinase: 125650558, 125681328, 130050353; adenylate/nucleoside-diphosphate kinase: 125674409.

[Pyrimidine ribonucleotide biosynthesis, UMP => UDP/UTP,CDP/CTP (module M00052, complete in this genome)]
1. UMP <=> UDP. ATP + UMP <=> ADP + UDP (R00158, EC 2.7.4.14). Catalysed by UMP-CMP kinase: 125670834; UMP-CMP kinase 2, mitochondrial: 125666834.
2. UDP <=> UTP. ATP + UDP <=> ADP + UTP (R00156, EC 2.7.4.6). Catalysed by nucleoside-diphosphate kinase: 125650558, 125681328, 130050353; adenylate/nucleoside-diphosphate kinase: 125674409.
3. UTP => CTP. ATP + UTP + Ammonia <=> ADP + Orthophosphate + CTP (R00571, EC 6.3.4.2). Catalysed by CTP synthase: 125674851. Alternatively: ATP + UTP + L-Glutamine + H2O <=> ADP + Orthophosphate + CTP + L-Glutamate (R00573, EC 6.3.4.2). Catalysed by CTP synthase: 125674851.
4. CTP <=> CDP. ATP + CDP <=> ADP + CTP (R00570, EC 2.7.4.6). Catalysed by nucleoside-diphosphate kinase: 125650558, 125681328, 130050353; adenylate/nucleoside-diphosphate kinase: 125674409.

[Guanine ribonucleotide degradation, GMP => Urate (module M00959, complete in this genome)]
1. GMP => Guanosine. GMP + H2O <=> Guanosine + Orthophosphate (R01227, EC 3.1.3.5). Catalysed by 5'-nucleotidase: 125650963, 125658103, 125660384, 125671996; 5'-nucleotidase: 125673659, 125673816, 125675588.
2. Guanosine <=> Guanine. Guanosine + Orthophosphate <=> Guanine + alpha-D-Ribose 1-phosphate (R02147, EC 2.4.2.1). Catalysed by purine-nucleoside phosphorylase: 125670754; purine-nucleoside/S-methyl-5'-thioadenosine phosphorylase / adenosine deaminase: 125649739.
3. Guanine => Xanthine. Guanine + H2O <=> Xanthine + Ammonia (R01676, EC 3.5.4.3). Catalysed by guanine deaminase: 125646839.
4. Xanthine => Urate. Reaction R02103 (125646862, 125647315, 125649129, 125655837), as in step 7 of module M00958. Alternatively: Reaction R02107 (125646862, 125647315, 125649129, 125655837), as in step 7 of module M00958.

[Guanine ribonucleotide biosynthesis, IMP => GDP,GTP (module M00050, partly present)]
1. IMP => Xanthosine 5'-phosphate. IMP + NAD+ + H2O <=> Xanthosine 5'-phosphate + NADH + H+ (R01130, EC 1.1.1.205). Catalysed by IMP dehydrogenase: 125653959, 125662768, 125677353.
2. Xanthosine 5'-phosphate => GMP. ATP + Xanthosine 5'-phosphate + Ammonia <=> AMP + Diphosphate + GMP (R01230, EC 6.3.5.2). Catalysed by GMP synthase (glutamine-hydrolysing): 125679956. Alternatively: ATP + Xanthosine 5'-phosphate + L-Glutamine + H2O <=> AMP + Diphosphate + GMP + L-Glutamate (R01231, EC 6.3.5.2). Catalysed by GMP synthase (glutamine-hydrolysing): 125679956.
3. GMP <=> GDP. Reaction R00332. No gene is listed for this step.
4. GDP <=> GTP. ATP + GDP <=> ADP + GTP (R00330, EC 2.7.4.6). Catalysed by nucleoside-diphosphate kinase: 125650558, 125681328, 130050353; adenylate/nucleoside-diphosphate kinase: 125674409.

[Further reactions]
  ADP => AMP. ADP + H2O <=> AMP + Orthophosphate (R00122, EC 3.6.1.5). Catalysed by apyrase: 125657546.
  Adenine <=> AMP. AMP + Diphosphate <=> Adenine + 5-Phospho-alpha-D-ribose 1-diphosphate (R00190, EC 2.4.2.7). Catalysed by adenine phosphoribosyltransferase: 125672931.
  Hypoxanthine => IMP. IMP + Diphosphate <=> Hypoxanthine + 5-Phospho-alpha-D-ribose 1-diphosphate (R01132, EC 2.4.2.8). Catalysed by hypoxanthine phosphoribosyltransferase: 125666261.
  GDP => GMP. GDP + H2O <=> GMP + Orthophosphate (R00328, EC 3.6.1.5, 3.6.1.6). Catalysed by apyrase: 125657546; ectonucleoside triphosphate diphosphohydrolase 5/6: 125649133; soluble calcium-activated nucleotidase 1: 125670942; ectonucleoside triphosphate diphosphohydrolase 4: 125659634.
  GMP => IMP. IMP + Ammonia + NADP+ <=> GMP + NADPH + H+ (R01134, EC 1.7.1.7). Catalysed by GMP reductase: 125661052.
  dGMP => Deoxyguanosine. dGMP + H2O <=> Deoxyguanosine + Orthophosphate (R01968, EC 3.1.3.5, 3.1.3.89). Catalysed by 5'-nucleotidase: 125650963, 125658103, 125660384, 125671996; 5'-deoxynucleotidase: 125646772; 5'-nucleotidase: 125673659, 125673816, 125675588.
  Deoxyguanosine <=> Guanine. Deoxyguanosine + Orthophosphate <=> Guanine + 2-Deoxy-D-ribose 1-phosphate (R01969, EC 2.4.2.1). Catalysed by purine-nucleoside phosphorylase: 125670754.
  Guanine => GMP. GMP + Diphosphate <=> Guanine + 5-Phospho-alpha-D-ribose 1-diphosphate (R01229, EC 2.4.2.8). Catalysed by hypoxanthine phosphoribosyltransferase: 125666261.
  CDP => CMP. CDP + H2O <=> CMP + Orthophosphate (R00514, EC 3.6.1.5). Catalysed by apyrase: 125657546.
  UMP => Uridine. UMP + H2O <=> Uridine + Orthophosphate (R00963, EC 3.1.3.5). Catalysed by 5'-nucleotidase: 125650963, 125658103, 125660384, 125671996; 5'-nucleotidase: 125673659, 125673816, 125675588.
  Uridine => UMP. ATP + Uridine <=> ADP + UMP (R00964, EC 2.7.1.48). Catalysed by uridine kinase: 125668454, 125680693.
  Uridine => UMP. GTP + Uridine <=> GDP + UMP (R00968, EC 2.7.1.48). Catalysed by uridine kinase: 125668454, 125680693.
  Uridine <=> Uracil. Uridine + Orthophosphate <=> Uracil + alpha-D-Ribose 1-phosphate (R01876, EC 2.4.2.3). Catalysed by uridine phosphorylase: 125647005, 125682282.
  CMP => Cytidine. CMP + H2O <=> Cytidine + Orthophosphate (R00511, EC 3.1.3.5, 3.1.3.91). Catalysed by 5'-nucleotidase: 125650963, 125658103, 125660384, 125671996; 5'-nucleotidase: 125673659, 125673816, 125675588; 7-methylguanosine nucleotidase: 125680294.
  Cytidine => CMP. ATP + Cytidine <=> ADP + CMP (R00513, EC 2.7.1.48). Catalysed by uridine kinase: 125668454, 125680693.
  CMP <=> CDP. ATP + CMP <=> ADP + CDP (R00512, EC 2.7.4.14). Catalysed by UMP-CMP kinase: 125670834; UMP-CMP kinase 2, mitochondrial: 125666834.
  Cytidine => CMP. GTP + Cytidine <=> GDP + CMP (R00517, EC 2.7.1.48). Catalysed by uridine kinase: 125668454, 125680693.
  Cytidine => Uridine. Cytidine + H2O <=> Uridine + Ammonia (R01878, EC 3.5.4.5). Catalysed by cytidine deaminase: 125664830, 125673800.
  dCMP => dUMP. dCMP + H2O <=> dUMP + Ammonia (R01663, EC 3.5.4.12). Catalysed by dCMP deaminase: 125679354, 125679355.
  dUMP => dUDP. ATP + dUMP <=> ADP + dUDP (R02098, EC 2.7.4.9). Catalysed by dTMP kinase: 125667684.
  dUMP => Deoxyuridine. dUMP + H2O <=> Deoxyuridine + Orthophosphate (R02102, EC 3.1.3.5, 3.1.3.89). Catalysed by 5'-nucleotidase: 125650963, 125658103, 125660384, 125671996; 5'-deoxynucleotidase: 125646772; 5'-nucleotidase: 125673659, 125673816, 125675588.
  Deoxyuridine => dUMP. ATP + Deoxyuridine <=> ADP + dUMP (R02099, EC 2.7.1.21). Catalysed by thymidine kinase: 125649975, 125667950, 125671236.
  dCMP => Deoxycytidine. dCMP + H2O <=> Deoxycytidine + Orthophosphate (R01664, EC 3.1.3.5, 3.1.3.89). Catalysed by 5'-nucleotidase: 125650963, 125658103, 125660384, 125671996; 5'-deoxynucleotidase: 125646772; 5'-nucleotidase: 125673659, 125673816, 125675588.
  dCMP <=> dCDP. ATP + dCMP <=> ADP + dCDP (R01665, EC 2.7.4.14). Catalysed by UMP-CMP kinase: 125670834; UMP-CMP kinase 2, mitochondrial: 125666834.
  Deoxycytidine => Deoxyuridine. Deoxycytidine + H2O <=> Deoxyuridine + Ammonia (R02485, EC 3.5.4.5). Catalysed by cytidine deaminase: 125664830, 125673800.
  dTMP => Thymidine. dTMP + H2O <=> Thymidine + Orthophosphate (R01569, EC 3.1.3.5, 3.1.3.89). Catalysed by 5'-nucleotidase: 125650963, 125658103, 125660384, 125671996; 5'-deoxynucleotidase: 125646772; 5'-nucleotidase: 125673659, 125673816, 125675588.
  Thymidine => dTMP. ATP + Thymidine <=> ADP + dTMP (R01567, EC 2.7.1.21). Catalysed by thymidine kinase: 125649975, 125667950, 125671236.
  dTDP => dTMP. dTDP + H2O <=> dTMP + Orthophosphate (R02092, EC 3.6.1.5). Catalysed by apyrase: 125657546.
  dTTP => dTDP. dTTP + H2O <=> dTDP + Orthophosphate (R02095, EC 3.6.1.5). Catalysed by apyrase: 125657546.
  dTTP => dTMP. dTTP + H2O <=> dTMP + Diphosphate (R11323, EC 3.6.1.-). Catalysed by putative bifunctional nucleoside triphosphate pyrophosphatase / methyltransferase: 125650587.
  Adenosine <=> AMP. ATP + Adenosine <=> ADP + AMP (R00185, EC 2.7.1.20). Catalysed by adenosine kinase: 125650588, 125670436.
  Adenosine <=> Adenine. Adenosine + Orthophosphate <=> Adenine + alpha-D-Ribose 1-phosphate (R01561, EC 2.4.2.1). Catalysed by purine-nucleoside phosphorylase: 125670754; purine-nucleoside/S-methyl-5'-thioadenosine phosphorylase / adenosine deaminase: 125649739.
  Xanthine => Xanthosine 5'-phosphate. Xanthosine 5'-phosphate + Diphosphate <=> Xanthine + 5-Phospho-alpha-D-ribose 1-diphosphate (R02142, EC 2.4.2.8). Catalysed by hypoxanthine phosphoribosyltransferase: 125666261.
  Xanthosine 5'-phosphate => Xanthosine. Xanthosine 5'-phosphate + H2O <=> Xanthosine + Orthophosphate (R02719, EC 3.1.3.5). Catalysed by 5'-nucleotidase: 125650963, 125658103, 125660384, 125671996; 5'-nucleotidase: 125673659, 125673816, 125675588.
  Xanthosine <=> Xanthine. Xanthosine + Orthophosphate <=> Xanthine + alpha-D-Ribose 1-phosphate (R02297, EC 2.4.2.1). Catalysed by purine-nucleoside phosphorylase: 125670754.
  ATP => ADP. ATP + H2O <=> ADP + Orthophosphate (R00086, EC 3.6.1.15, 3.6.1.5). Catalysed by apyrase: 125657546; nucleoside-triphosphatase: 125650630.
  GTP => GDP. GTP + H2O <=> GDP + Orthophosphate (R00335, EC 3.6.1.5). Catalysed by apyrase: 125657546.
  UTP => UDP. UTP + H2O <=> UDP + Orthophosphate (R00159, EC 3.6.1.5). Catalysed by apyrase: 125657546.
  UTP => UMP. UTP + H2O <=> UMP + Diphosphate (R00662, EC 3.6.1.-). Catalysed by putative bifunctional nucleoside triphosphate pyrophosphatase / methyltransferase: 125650587.
  CTP => CMP. CTP + H2O <=> CMP + Diphosphate (R00515, EC 3.6.1.-). Catalysed by putative bifunctional nucleoside triphosphate pyrophosphatase / methyltransferase: 125650587.
  CTP => CDP. CTP + H2O <=> CDP + Orthophosphate (R00569, EC 3.6.1.5). Catalysed by apyrase: 125657546.
  XTP => Xanthosine 5'-phosphate. XTP + H2O <=> Xanthosine 5'-phosphate + Diphosphate (R02720, EC 3.6.1.66). Catalysed by XTP/dITP diphosphohydrolase: 125670043.
  dIDP <=> dITP. ATP + dIDP <=> ADP + dITP (R03530, EC 2.7.4.6). Catalysed by nucleoside-diphosphate kinase: 125650558, 125681328, 130050353; adenylate/nucleoside-diphosphate kinase: 125674409.
  dITP => 2'-Deoxyinosine 5'-phosphate. dITP + H2O <=> 2'-Deoxyinosine 5'-phosphate + Diphosphate (R03531, EC 3.6.1.66). Catalysed by XTP/dITP diphosphohydrolase: 125670043.
  2'-Deoxyinosine 5'-phosphate => Deoxyinosine. 2'-Deoxyinosine 5'-phosphate + H2O <=> Deoxyinosine + Orthophosphate (R12958, EC 3.1.3.5, 3.1.3.89). Catalysed by 5'-nucleotidase: 125650963, 125658103, 125660384, 125671996; 5'-deoxynucleotidase: 125646772; 5'-nucleotidase: 125673659, 125673816, 125675588.
  Deoxyinosine <=> Hypoxanthine. Deoxyinosine + Orthophosphate <=> Hypoxanthine + 2-Deoxy-D-ribose 1-phosphate (R02748, EC 2.4.2.1). Catalysed by purine-nucleoside phosphorylase: 125670754.
  dIDP => 2'-Deoxyinosine 5'-phosphate. dIDP + H2O <=> 2'-Deoxyinosine 5'-phosphate + Orthophosphate (R10235, EC 3.6.1.64). Catalysed by U8 snoRNA-decapping enzyme: 125680243.
  ITP => IDP. ITP + H2O <=> IDP + Orthophosphate (R00719, EC 3.6.1.5). Catalysed by apyrase: 125657546.
  IDP <=> ITP. ATP + IDP <=> ADP + ITP (R00722, EC 2.7.4.6). Catalysed by nucleoside-diphosphate kinase: 125650558, 125681328, 130050353; adenylate/nucleoside-diphosphate kinase: 125674409.
  IDP => IMP. IDP + H2O <=> IMP + Orthophosphate (R00961, EC 3.6.1.5, 3.6.1.6, 3.6.1.64). Catalysed by apyrase: 125657546; ectonucleoside triphosphate diphosphohydrolase 5/6: 125649133; soluble calcium-activated nucleotidase 1: 125670942; ectonucleoside triphosphate diphosphohydrolase 4: 125659634; U8 snoRNA-decapping enzyme: 125680243.
  dAMP <=> dADP. ATP + dAMP <=> ADP + dADP (R01547, EC 2.7.4.3). Catalysed by adenylate kinase: 125645680, 125649024, 125679674; adenylate kinase: 125649104; adenylate/nucleoside-diphosphate kinase: 125674409.
  dAMP => Deoxyadenosine. dAMP + H2O <=> Deoxyadenosine + Orthophosphate (R02088, EC 3.1.3.5, 3.1.3.89). Catalysed by 5'-nucleotidase: 125650963, 125658103, 125660384, 125671996; 5'-deoxynucleotidase: 125646772; 5'-nucleotidase: 125673659, 125673816, 125675588.
  Deoxyadenosine => Deoxyinosine. Deoxyadenosine + H2O <=> Deoxyinosine + Ammonia (R02556, EC 3.5.4.4). Catalysed by adenosine deaminase: 125682937; adenosine deaminase CECR1: 125646180, 125670691.
  Deoxyadenosine <=> Adenine. Deoxyadenosine + Orthophosphate <=> Adenine + 2-Deoxy-D-ribose 1-phosphate (R02557, EC 2.4.2.1). Catalysed by purine-nucleoside phosphorylase: 125670754.

[Modules complete in this genome]
  Adenine ribonucleotide biosynthesis, IMP => ADP,ATP (M00049)
  Pyrimidine ribonucleotide biosynthesis, UMP => UDP/UTP,CDP/CTP (M00052)
  Deoxyribonucleotide biosynthesis, ADP/GDP/CDP/UDP => dATP/dGTP/dCTP/dUTP (M00053)
  Pyrimidine deoxyribonucleotide biosynthesis, UDP => dTTP (M00938)
  Guanine ribonucleotide degradation, GMP => Urate (M00959)
  Adenine ribonucleotide degradation, AMP => Urate (M00958)
